One subsystem of H. sapiens Recon 1 (pascalaldo/bigg_models_data), a genome-scale metabolic model of Homo sapiens: 44 reactions and 10 genes.

1. chondroitin sulfate A proteoglycan protease, lysosome (endosome)
   chondroitin sulfate A (GalNAc4S-GlcA) proteoglycan + H2O → protein-linked serine residue (glycosaminoglycan attachment site) + chondroitin sulfate A (GalNAc4S-GlcA), free chain  (lysosome)
   Evidence: PMID 8993162

2. beta-N-acetylhexosaminidase A, lysosomal
   chondroitin sulfate A (GalNAc4S-GlcA), free chain + 2 H2O → N-Acetyl-D-galactosamine + chondroitin sulfate A (GalNAc4S-GlcA), degradation product 2 + H+ + Sulfate  (lysosome)
   Genes: (HEXA) or (HEXB and HEXA)
   Evidence: PMID 8993162, 11707436, 12706724, 10336991

3. beta-glucuronidase, lysosomal, EC 3.2.1.31
   chondroitin sulfate A (GalNAc4S-GlcA), degradation product 2 + H2O → chondroitin sulfate A (GalNAc4S-GlcA), degradation product 3 + D-Glucuronate  (lysosome)
   Genes: GUSB
   Evidence: PMID 3987656, 3924735, 3468507

4. N-acetylgalactosamine-4-sulfatase, lysosomal, EC 3.1.6.12
   chondroitin sulfate A (GalNAc4S-GlcA), degradation product 3 + H2O ⇌ chondroitin sulfate A (GalNAc4S-GlcA), degradation product 4 + H+ + Sulfate  (lysosome)
   Genes: (ARSB) or (ARSB)
   Evidence: PMID 2303452, 1968043

5. beta-N-acetylhexosaminidase, lysosomal, EC 3.2.1.52
   chondroitin sulfate A (GalNAc4S-GlcA), degradation product 4 + H2O → N-Acetyl-D-galactosamine + chondroitin sulfate A (GalNAc4S-GlcA), degradation product 5  (lysosome)
   Genes: (HEXA) or (HEXB and HEXA) or (HEXB)
   Evidence: PMID 8993162, 11707436, 12706724, 10336991

6. degradation of proteoglycan linkage region, lysosomal
   chondroitin sulfate A (GalNAc4S-GlcA), degradation product 5 + 4 H2O → 2 D-Galactose + D-Glucuronate + H+ + Sulfate + D-Xylose  (lysosome)
   Evidence: PMID 8993162

7. N-acetylgalactosamine-4-sulfatase, lysosomal, EC 3.1.6.12
   chondroitin sulfate A (GalNAc4S-GlcA), free chain + H2O ⇌ chondroitin sulfate A (GalNAc4S-GlcA), degradation product 1 + H+ + Sulfate  (lysosome)
   Genes: (ARSB) or (ARSB)
   Evidence: PMID 2303452, 1968043

8. beta-N-acetylhexosaminidase, lysosomal, EC 3.2.1.52
   chondroitin sulfate A (GalNAc4S-GlcA), degradation product 1 + H2O → N-Acetyl-D-galactosamine + chondroitin sulfate A (GalNAc4S-GlcA), degradation product 2  (lysosome)
   Genes: (HEXA) or (HEXB and HEXA) or (HEXB)
   Evidence: PMID 8993162, 11707436, 12706724, 10336991

9. N-acetylgalactosamine-4-sulfatase, lysosomal, EC 3.1.6.12
   chondroitin sulfate B / dermatan sulfate (IdoA2S-GalNAc4S), free chain + H2O ⇌ chondroitin sulfate B / dermatan sulfate (IdoA2S-GalNAc4S), degradation product 1 + H+ + Sulfate  (lysosome)
   Genes: (ARSB) or (ARSB)
   Evidence: PMID 2303452, 1968043

10. beta-N-acetylhexosaminidase, lysosomal, EC 3.2.1.52
   chondroitin sulfate B / dermatan sulfate (IdoA2S-GalNAc4S), degradation product 1 + H2O → N-Acetyl-D-galactosamine + chondroitin sulfate B / dermatan sulfate (IdoA2S-GalNAc4S), degradation product 2  (lysosome)
   Genes: (HEXB and HEXA) or (HEXA) or (HEXB)
   Evidence: PMID 8993162, 11707436, 12706724, 10336991

11. iduronate-2-sulfatase, lysosomal, EC 3.1.6.13
   chondroitin sulfate B / dermatan sulfate (IdoA2S-GalNAc4S), degradation product 2 + H2O → chondroitin sulfate B / dermatan sulfate (IdoA2S-GalNAc4S), degradation product 3 + H+ + Sulfate  (lysosome)
   Genes: (IDS) or (IDS)
   Evidence: PMID 8530090, 8244397, 8993162, 2122463

12. alpha-L-iduronidase, lysosomal, EC 3.2.1.76
   chondroitin sulfate B / dermatan sulfate (IdoA2S-GalNAc4S), degradation product 3 + H2O → chondroitin sulfate A (GalNAc4S-GlcA), degradation product 3 + L-Iduronate  (lysosome)
   Genes: IDUA
   Evidence: PMID 1946389, 2470345

13. N-acetylgalactosamine-4-sulfatase, lysosomal, EC 3.1.6.12
   chondroitin sulfate E (GalNAc4,6diS-GlcA), free chain + H2O ⇌ chondroitin sulfate E (GalNAc4,6diS-GlcA), degradation product 1 + H+ + Sulfate  (lysosome)
   Genes: (ARSB) or (ARSB)
   Evidence: PMID 2303452, 1968043

14. N-acetylgalactosamine-6-sulfatase, lysosomal, EC 3.1.6.4
   chondroitin sulfate E (GalNAc4,6diS-GlcA), degradation product 1 + H2O ⇌ chondroitin sulfate E (GalNAc4,6diS-GlcA), degradation product 2 + H+ + Sulfate  (lysosome)
   Genes: (GLB1) and (CTSA) and (NEU1) and (GALNS)
   Evidence: PMID 7213753, 1794986, 9054950, 3143362, 7575473, 11550799, 1953646, 39554, 1755850, 2111707, 8985184, 9020182

15. beta-N-acetylhexosaminidase, lysosomal, EC 3.2.1.52
   chondroitin sulfate E (GalNAc4,6diS-GlcA), degradation product 2 + H2O → N-Acetyl-D-galactosamine + chondroitin sulfate E (GalNAc4,6diS-GlcA), degradation product 3  (lysosome)
   Genes: (HEXA) or (HEXB and HEXA) or (HEXB)
   Evidence: PMID 8993162, 11707436, 12706724, 10336991

16. beta-glucuronidase, lysosomal, EC 3.2.1.31
   chondroitin sulfate E (GalNAc4,6diS-GlcA), degradation product 3 + H2O → chondroitin sulfate E (GalNAc4,6diS-GlcA), degradation product 4 + D-Glucuronate  (lysosome)
   Genes: GUSB
   Evidence: PMID 3987656, 3924735, 3468507

17. beta-N-acetylhexosaminidase A, lysosomal
   chondroitin sulfate E (GalNAc4,6diS-GlcA), degradation product 4 + 3 H2O → N-Acetyl-D-galactosamine + chondroitin sulfate E (GalNAc4,6diS-GlcA), degradation product 7 + 2 H+ + 2 Sulfate  (lysosome)
   Genes: (HEXA) or (HEXA and HEXB)
   Evidence: PMID 8993162, 11707436, 12706724, 10336991

18. degradation of proteoglycan linkage region, lysosomal
   chondroitin sulfate E (GalNAc4,6diS-GlcA), degradation product 7 + 5 H2O → 2 D-Galactose + D-Glucuronate + 2 H+ + 2 Sulfate + D-Xylose  (lysosome)
   Evidence: PMID 8993162

19. N-acetylgalactosamine-4-sulfatase, lysosomal, EC 3.1.6.12
   chondroitin sulfate E (GalNAc4,6diS-GlcA), degradation product 4 + H2O ⇌ chondroitin sulfate E (GalNAc4,6diS-GlcA), degradation product 5 + H+ + Sulfate  (lysosome)
   Genes: (ARSB) or (ARSB)
   Evidence: PMID 2303452, 1968043

20. N-acetylgalactosamine-6-sulfatase, lysosomal, EC 3.1.6.4
   chondroitin sulfate E (GalNAc4,6diS-GlcA), degradation product 5 + H2O ⇌ chondroitin sulfate E (GalNAc4,6diS-GlcA), degradation product 6 + H+ + Sulfate  (lysosome)
   Genes: (NEU1) and (CTSA) and (GLB1) and (GALNS)
   Evidence: PMID 7213753, 1794986, 9054950, 3143362, 7575473, 11550799, 1953646, 39554, 1755850, 2111707, 8985184, 9020182

21. beta-N-acetylhexosaminidase, lysosomal, EC 3.2.1.52
   chondroitin sulfate E (GalNAc4,6diS-GlcA), degradation product 6 + H2O → N-Acetyl-D-galactosamine + chondroitin sulfate E (GalNAc4,6diS-GlcA), degradation product 7  (lysosome)
   Genes: (HEXA) or (HEXB) or (HEXA and HEXB)
   Evidence: PMID 8993162, 11707436, 12706724, 10336991

22. N-acetylgalactosamine-6-sulfatase, lysosomal, EC 3.1.6.4
   chondroitin sulfate C (GalNAc6S-GlcA), free chain + H2O ⇌ chondroitin sulfate C (GalNAc6S-GlcA), degradation product 1 + H+ + Sulfate  (lysosome)
   Genes: (GALNS) and (NEU1) and (CTSA) and (GLB1)
   Evidence: PMID 7213753, 1794986, 9054950, 3143362, 7575473, 11550799, 1953646, 39554, 1755850, 2111707, 8985184, 9020182

23. beta-N-acetylhexosaminidase, lysosomal, EC 3.2.1.52
   chondroitin sulfate C (GalNAc6S-GlcA), degradation product 1 + H2O → N-Acetyl-D-galactosamine + chondroitin sulfate C (GalNAc6S-GlcA), degradation product 2  (lysosome)
   Genes: (HEXA) or (HEXA and HEXB) or (HEXB)
   Evidence: PMID 8993162, 11707436, 12706724, 10336991

24. beta-glucuronidase, lysosomal, EC 3.2.1.31
   chondroitin sulfate C (GalNAc6S-GlcA), degradation product 2 + H2O → chondroitin sulfate C (GalNAc6S-GlcA), degradation product 3 + D-Glucuronate  (lysosome)
   Genes: GUSB
   Evidence: PMID 3987656, 3924735, 3468507

25. beta-N-acetylhexosaminidase A, lysosomal
   chondroitin sulfate C (GalNAc6S-GlcA), degradation product 3 + 2 H2O → N-Acetyl-D-galactosamine + chondroitin sulfate C (GalNAc6S-GlcA), degradation product 5 + H+ + Sulfate  (lysosome)
   Genes: (HEXA) or (HEXA and HEXB)
   Evidence: PMID 8993162, 11707436, 12706724, 10336991

26. degradation of proteoglycan linkage region, lysosomal
   chondroitin sulfate C (GalNAc6S-GlcA), degradation product 5 + 4 H2O → 2 D-Galactose + D-Glucuronate + H+ + Sulfate + D-Xylose  (lysosome)
   Evidence: PMID 8993162

27. N-acetylgalactosamine-6-sulfatase, lysosomal, EC 3.1.6.4
   chondroitin sulfate C (GalNAc6S-GlcA), degradation product 3 + H2O ⇌ chondroitin sulfate C (GalNAc6S-GlcA), degradation product 4 + H+ + Sulfate  (lysosome)
   Genes: (NEU1) and (GLB1) and (CTSA) and (GALNS)
   Evidence: PMID 7213753, 1794986, 9054950, 3143362, 7575473, 11550799, 1953646, 39554, 1755850, 2111707, 8985184, 9020182

28. beta-N-acetylhexosaminidase, lysosomal, EC 3.2.1.52
   chondroitin sulfate C (GalNAc6S-GlcA), degradation product 4 + H2O → N-Acetyl-D-galactosamine + chondroitin sulfate C (GalNAc6S-GlcA), degradation product 5  (lysosome)
   Genes: (HEXB) or (HEXB and HEXA) or (HEXA)
   Evidence: PMID 8993162, 11707436, 12706724, 10336991

29. N-acetylgalactosamine-6-sulfatase, lysosomal, EC 3.1.6.4
   chondroitin sulfate D (GlcNAc6S-GlcA2S), free chain + H2O ⇌ chondroitin sulfate D (GlcNAc6S-GlcA2S), degradation product 1 + H+ + Sulfate  (lysosome)
   Genes: (CTSA) and (GLB1) and (NEU1) and (GALNS)
   Evidence: PMID 7213753, 1794986, 9054950, 3143362, 7575473, 11550799, 1953646, 39554, 1755850, 2111707, 8985184, 9020182

30. beta-N-acetylhexosaminidase, lysosomal, EC 3.2.1.52
   chondroitin sulfate D (GlcNAc6S-GlcA2S), degradation product 1 + H2O → N-Acetyl-D-galactosamine + chondroitin sulfate D (GlcNAc6S-GlcA2S), degradation product 2  (lysosome)
   Genes: (HEXB) or (HEXA) or (HEXB and HEXA)
   Evidence: PMID 8993162, 11707436, 12706724, 10336991

31. glucuronate-2-sulfatase, lysosomal, EC 3.1.6.18
   chondroitin sulfate D (GlcNAc6S-GlcA2S), degradation product 2 + H2O → chondroitin sulfate D (GlcNAc6S-GlcA2S), degradation product 3 + H+ + Sulfate  (lysosome)
   Evidence: PMID 2497731, 8993162, 4019466

32. beta-glucuronidase, lysosomal, EC 3.2.1.31
   chondroitin sulfate D (GlcNAc6S-GlcA2S), degradation product 3 + H2O → chondroitin sulfate D (GlcNAc6S-GlcA2S), degradation product 4 + D-Glucuronate  (lysosome)
   Genes: GUSB
   Evidence: PMID 3987656, 3924735, 3468507

33. beta-N-acetylhexosaminidase A, lysosomal
   chondroitin sulfate D (GlcNAc6S-GlcA2S), degradation product 4 + 2 H2O → N-Acetyl-D-galactosamine + chondroitin sulfate D (GlcNAc6S-GlcA2S), degradation product 6 + H+ + Sulfate  (lysosome)
   Genes: (HEXA) or (HEXA and HEXB)
   Evidence: PMID 8993162, 11707436, 12706724, 10336991

34. glucuronate-2-sulfatase, lysosomal, EC 3.1.6.18
   chondroitin sulfate D (GlcNAc6S-GlcA2S), degradation product 6 + H2O → chondroitin sulfate C (GalNAc6S-GlcA), degradation product 5 + H+ + Sulfate  (lysosome)
   Evidence: PMID 2497731, 8993162, 4019466

35. N-acetylgalactosamine-6-sulfatase, lysosomal, EC 3.1.6.4
   chondroitin sulfate D (GlcNAc6S-GlcA2S), degradation product 4 + H2O ⇌ chondroitin sulfate D (GlcNAc6S-GlcA2S), degradation product 5 + H+ + Sulfate  (lysosome)
   Genes: (GALNS) and (CTSA) and (GLB1) and (NEU1)
   Evidence: PMID 7213753, 1794986, 9054950, 3143362, 7575473, 11550799, 1953646, 39554, 1755850, 2111707, 8985184, 9020182

36. beta-N-acetylhexosaminidase, lysosomal, EC 3.2.1.52
   chondroitin sulfate D (GlcNAc6S-GlcA2S), degradation product 5 + H2O → N-Acetyl-D-galactosamine + chondroitin sulfate D (GlcNAc6S-GlcA2S), degradation product 6  (lysosome)
   Genes: (HEXB) or (HEXA) or (HEXA and HEXB)
   Evidence: PMID 8993162, 11707436, 12706724, 10336991

37. chondroitin sulfate B proteoglycan protease, lysosome (endosome)
   chondroitin sulfate B / dermatan sulfate (IdoA2S-GalNAc4S) proteoglycan + H2O → protein-linked serine residue (glycosaminoglycan attachment site) + chondroitin sulfate B / dermatan sulfate (IdoA2S-GalNAc4S), free chain  (lysosome)
   Evidence: PMID 8993162

38. beta-N-acetylhexosaminidase A, lysosomal
   chondroitin sulfate B / dermatan sulfate (IdoA2S-GalNAc4S), free chain + 2 H2O → N-Acetyl-D-galactosamine + chondroitin sulfate B / dermatan sulfate (IdoA2S-GalNAc4S), degradation product 2 + H+ + Sulfate  (lysosome)
   Genes: (HEXA and HEXB) or (HEXA)
   Evidence: PMID 8993162, 11707436, 12706724, 10336991

39. chondroitin sulfate C proteoglycan protease, lysosome (endosome)
   chondroitin sulfate C (GalNAc6S-GlcA) proteoglycan + H2O → protein-linked serine residue (glycosaminoglycan attachment site) + chondroitin sulfate C (GalNAc6S-GlcA), free chain  (lysosome)
   Evidence: PMID 8993162

40. beta-N-acetylhexosaminidase A, lysosomal
   chondroitin sulfate C (GalNAc6S-GlcA), free chain + 2 H2O → N-Acetyl-D-galactosamine + chondroitin sulfate C (GalNAc6S-GlcA), degradation product 2 + H+ + Sulfate  (lysosome)
   Genes: (HEXA) or (HEXB and HEXA)
   Evidence: PMID 8993162, 11707436, 12706724, 10336991

41. chondroitin sulfate D proteoglycan protease, lysosome (endosome)
   chondroitin sulfate D (GlcNAc6S-GlcA2S) proteoglycan + H2O → protein-linked serine residue (glycosaminoglycan attachment site) + chondroitin sulfate D (GlcNAc6S-GlcA2S), free chain  (lysosome)
   Evidence: PMID 8993162

42. beta-N-acetylhexosaminidase A, lysosomal
   chondroitin sulfate D (GlcNAc6S-GlcA2S), free chain + 2 H2O → N-Acetyl-D-galactosamine + chondroitin sulfate D (GlcNAc6S-GlcA2S), degradation product 2 + H+ + Sulfate  (lysosome)
   Genes: (HEXA and HEXB) or (HEXA)
   Evidence: PMID 8993162, 11707436, 12706724, 10336991

43. chondroitin sulfate E proteoglycan protease, lysosome (endosome)
   chondroitin sulfate E (GalNAc4,6diS-GlcA) proteoglycan + H2O → protein-linked serine residue (glycosaminoglycan attachment site) + chondroitin sulfate E (GalNAc4,6diS-GlcA), free chain  (lysosome)
   Evidence: PMID 8993162

44. beta-N-acetylhexosaminidase A, lysosomal
   chondroitin sulfate E (GalNAc4,6diS-GlcA), free chain + 3 H2O → N-Acetyl-D-galactosamine + chondroitin sulfate E (GalNAc4,6diS-GlcA), degradation product 3 + 2 H+ + 2 Sulfate  (lysosome)
   Genes: (HEXA) or (HEXA and HEXB)
   Evidence: PMID 8993162, 11707436, 12706724, 10336991

Genes: GUSB, IDUA, HEXA, HEXB, IDS, ARSB, GALNS, NEU1, CTSA, GLB1

Subsystem: Chondroitin sulfate degradation